One subsystem of B3R10 (sirno/niche_expansion_data), a genome-scale metabolic model of an organism or community that the file does not name: 3 reactions and 3 genes.
The model file names no subsystems; reactions are grouped by the subsystem or pathway that their identifiers have in BiGG, VMH, KEGG or MetaCyc, so a group may be only a fragment of its pathway.

1. Adenylate kinase
   CMP + CTP <=> 2 CDP  (cytosol)
   Genes: SEED_fig_6666666_304745_peg_538

2. Adenylate kinase
   CTP + DCMP <=> CDP + DCDP  (cytosol)
   Genes: SEED_fig_6666666_304745_peg_538

3. Sulfate adenylyltransferase, EC 2.7.7.4
   ATP + H+ + Sulfate => Adenosine 5'-phosphosulfate + Diphosphate  (cytosol)
   Genes: SEED_fig_6666666_304745_peg_3480 and SEED_fig_6666666_304745_peg_3481

Subsystem: Nucleotides